Reactions with no subsystem in an organism or community that the file does not name (part 1 of 2)
Subsystem of iCZ870_MM (zhangxinyuya/ecCZ870), a genome-scale metabolic model of an organism or community that the file does not name. It holds 239 reactions and 223 genes.

reaction | equation | compartment | EC | gene rule | PMID
biomass module | 0.701286 dATP + 0.827903 dCTP + 0.827903 dGTP + 0.701286 TTP => 3.0583 PPi + DNA | cytosol | - | pcrA and holA and CEY17_RS01810 and CEY17_RS01420 and dnaE and CEY17_RS06755 and dnaA and scpB and gyrB and dnaN and smc and CEY17_RS07650 and gyrA and CEY17_RS09885 and CEY17_RS15525 and CEY17_RS12430 and CEY17_RS12185 and topA and CEY17_RS13425 and CEY17_RS08565 | -
biomass module | 0.52 protein + 0.01 DNA + 0.05 rna + Lipids + Cell wall + 0.093 soluble_pool + 58.925 H2O + 58.925 ATP + 0.062224 ions => 58.925 ADP + biomass + 58.925 H+ + 58.925 Phosphate | cytosol | - | - | -
biomass module | CDP-diacylglycerol => Phosphatidylinositol | cytosol | - | - | -
biomass module | 0.007 Cardiolipin + 0.033 1,2-diacyl-sn-glycerol 3-phosphate + 1.133 Phosphatidylglycerol + 0.042 Phosphatidylinositol + 0.065 phosphatidylinositol mannoside (tuberculosis) => Phospholids | cytosol | - | - | -
biomass module | 0.102 Mycolic acids + 0.028 Phospholids => Lipids | cytosol | - | - | -
biomass module | Phosphatidylinositol => phosphatidylinositol mannoside (tuberculosis) | cytosol | - | - | -
biomass module | 0.7294 CTP + 0.8906 GTP + 0.5752 UTP + 0.7325 ATP => 2.9277 PPi + rna | cytosol | - | CEY17_RS02795 and nusA and CEY17_RS02800 and CEY17_RS09055 and rnpA and rnc and CEY17_RS03165 | -
biomass module | H+ + ribose-5-phosphate + UTP => PPi + UDP-L-arabinose | cytosol | - | - | -
biomass module | 4.65 UDP-L-arabinose + 0.498 UDP-galactose => arabino | cytosol | - | - | -
biomass module | 0.095 UDP-N-acetylmuramoyl-L-alanyl-D-glutamyl-L-lysyl-D-alanyl-D-alanine + 0.095 arabino => Cell wall | cytosol | - | - | -
Ferrocytochrome-c:oxygen oxidoreductase | O2 + 4 H+ + 4 Cytochrome c2+ => 2 H2O + 4 Cytochrome c3+ | cytosol | 1.7.2.1 | CEY17_RS10775 or ctaD or CEY17_RS10770 or CEY17_RS10760 | -
N-Acyl-L-aspartate amidohydrolase | H2O + N-Acyl-L-aspartate <=> L-Aspartate + Carboxylic acid | cytosol | 3.5.1.15 | CEY17_RS12645 | -
biomass module(0.7786gly) | 1.268 L-Alanine + 0.361 L-Arginine + 0.368 L-Asparagine + 0.368 L-Aspartate + 0.084 L-Cysteine + 0.65 L-Glutamine + 1.044 L-Glutamate + 0.7786 Glycine + 0.128 L-Histidine + 0.359 L-Isoleucine + 0.669 L-Leucine + 0.355 L-Lysine + 0.144 L-Methionine + 0.244 L-Phenylalanine + 0.303 L-Proline + 0.467 L-Serine + 0.519 L-Threonine + 0.052 L-Tryptophan + 0.148 L-Tyrosine + 0.52 L-Valine => protein | cytosol | - | rplS and rpsC and rpmD and metG and rplT and rpsN and rpmB and tyrS and cysS and rplP and ileS and rplD and rpsM and pheS and rplO and rpsF and rplE and rplI and rpsE and rpsK and aspS and leuS and rpsD and rpsB and rpsS and ykgO and rpsH and rpmG and rpmF and rpsO and rplA and rplC and rplB and rplU and argS and thrS and rplQ and pheT and rpmA and trpS and rpsP and rpsJ and rpsG and rpsI and alaS and rpsL and CEY17_RS11660 and tilS and rplN and rpsR and rplR and rpsQ and rplV and rpmH and rplJ and lysS and rpmI and rplF and gltX and serS and rpsT and rplW and rplX and rpmC and rplM and CEY17_RS04735 and hisS and cspB | -
aminopeptidase | H2O + ala-L-asp-L <=> L-Alanine + L-Aspartate | cytosol | 3.4.13.18 | map or map or CEY17_RS10820 or CEY17_RS08660 or pepN or CEY17_RS01955 | -
methionyl aminopeptidase | H2O + H+ + met-L-ala-L <=> L-Alanine + L-Methionine | cytosol | - | map or map or CEY17_RS10820 or CEY17_RS08660 or CEY17_RS01955 or pepN | -
aminopeptidase | H2O + Ala-Gln <=> L-Alanine + L-Glutamine | cytosol | 3.4.13.18 | map or map or CEY17_RS10820 or CEY17_RS08660 or CEY17_RS01955 or pepN | -
methionyl aminopeptidase | H2O + ala-L-glu-L <=> L-Glutamate + L-Alanine | cytosol | - | map or map or CEY17_RS10820 or CEY17_RS08660 or CEY17_RS01955 or pepN | -
ATP:L-glutamate 1-phosphotransferase | ATP + L-Glutamate <=> ADP + L-Glutamyl 1-phosphate | cytosol | 2.7.2.13 | pgk | -
10-Formyltetrahydrofolate:L-glutamate ligase (ADP-forming) | ATP + L-Glutamate + 10-Formyltetrahydrofolate => ADP + Phosphate + H+ + 10-Formyl-THF-L-glutamate | cytosol | 6.3.2.12 | CEY17_RS11655 | -
10-Formyltetrahydrofolyl L-glutamate:L-glutamate gamma-ligase(ADP-forming) | ADP + Phosphate + H+ + 10-Formyl-THF-L-glutamate => ATP + L-Glutamate + 10-Formyltetrahydrofolate | cytosol | 6.3.2.17 | CEY17_RS11655 | -
gamma-glutamyltranspeptidase family protein | L-Glutamate + H+ + L-3-Cyanoalanine => H2O + CO2 + gamma-Glutamyl-3-aminopropiononitrile | cytosol | 2.3.2.2 | ggt | -
Lumped Acetylornithine Synthesis | ATP + NADPH + Acetyl-CoA + 2 L-Glutamate => NADP + ADP + Phosphate + CoA + 2-Oxoglutarate + N-Acetylornithine | cytosol | 1.2.1.38 | - | -
Glutamyl-tRNA Reductase | 8 ATP + 8 NADPH + 8 L-Glutamate => 8 NADP + 8 PPi + 8 AMP + 8 L-Glutamate1-semialdehyde | cytosol | 1.2.1.70 | - | -
aminopeptidase | H2O + L-alanylglycine <=> Glycine + L-Alanine | cytosol | 3.4.13.18 | map or map or CEY17_RS10820 or CEY17_RS08660 or pepN or CEY17_RS01955 | -
Glycodeoxycholate amidohydrolase | H2O + Glycodeoxycholate <=> Glycine + Deoxycholate | cytosol | 3.5.1.24 | CEY17_RS09375 | -
aminopeptidase | H2O + Gly-Met <=> Glycine + L-Methionine | cytosol | 3.4.13.18 | map or map or CEY17_RS10820 or CEY17_RS08660 or pepN or CEY17_RS01955 | -
methionyl aminopeptidase | H2O + gly-asn-L <=> Glycine + L-Asparagine | cytosol | - | map or map or CEY17_RS10820 or CEY17_RS08660 or CEY17_RS01955 or pepN | -
aminopeptidase | H2O + Gly-Gln <=> Glycine + L-Glutamine | cytosol | 3.4.13.18 | map or map or CEY17_RS10820 or CEY17_RS08660 or pepN or CEY17_RS01955 | -
Gly-Cys aminopeptidase | H2O + Gly-Cys <=> Glycine + L-Cysteine | cytosol | 3.4.11.2 | map or map or CEY17_RS10820 or CEY17_RS08660 or CEY17_RS01955 or pepN | -
Gly-Try aminopeptidase | H2O + Gly-Tyr <=> Glycine + L-Tyrosine | cytosol | 3.4.11.2 | map or map or CEY17_RS10820 or CEY17_RS08660 or pepN or CEY17_RS01955 | -
L-methionine:thioredoxin-disulfide S-oxidoreductase | H2O + L-Methionine + trdox <=> trdrd + L-Methionine (S)-S-oxide | cytosol | 1.8.4.11 | msrA | -
peptide-L-methionine:thioredoxin-disulfide S-oxidoreductase [L-methionine (S)-S-oxide-forming] | H2O + trdox + Peptide-L-methionine <=> trdrd + Peptide-L-methionine (S)-S-oxide | cytosol | 1.8.4.11 | msrA | -
2'-Deoxyribonucleoside diphosphate:oxidized-thioredoxin 2'-oxidoreductase | H2O + 2'-Deoxyribonucleoside diphosphate + trdox <=> trdrd + Ribonucleoside diphosphate | cytosol | 1.17.4.1 | nrdF and nrdE | -
peptide-methionine:thioredoxin-disulfide S-oxidoreductase | H2O + trdox + Peptide-L-methionine <=> trdrd + Peptide-L-methionine (R)-S-oxide | cytosol | 1.8.4.12 | msrB | -
Taurodeoxycholate amidohydrolase | H2O + Taurodeoxycholate <=> Taurine + Deoxycholate | cytosol | 3.5.1.24 | CEY17_RS09375 | -
aminopeptidase | H2O + Ala-His <=> L-Alanine + L-Histidine | cytosol | 3.4.13.18 | map or map or CEY17_RS10820 or CEY17_RS08660 or pepN or CEY17_RS01955 | -
Acyl-CoA hydrolase | H2O + Acyl-CoA <=> CoA + Carboxylic acid + H+ | cytosol | 3.1.2.18 | CEY17_RS13215 | -
Aldehyde:NAD+ oxidoreductase | H2O + NAD + RCHO <=> NADH + Carboxylic acid + 2 H+ | cytosol | 1.2.1.3 | CEY17_RS03050 or CEY17_RS13620 | -
triacylglycerol acylhydrolase | H2O + Triglyceride <=> Carboxylic acid + H+ + 1,2-Diacyl-sn-glycerol | cytosol | 3.1.1.3 | CEY17_RS00550 and CEY17_RS00555 and CEY17_RS07985 | -
1,2-Diacyl-sn-glycerol acylhydrolase | H2O + 1,2-Diacyl-sn-glycerol <=> Carboxylic acid + H+ + 2-Glyceride | cytosol | 3.1.1.3 | CEY17_RS00550 and CEY17_RS00555 and CEY17_RS07985 | -
Glycerophosphodiester glycerophosphohydrolase | H2O + Glycerophosphodiester => Alcohol + H+ + Glycerol-3-phosphate | cytosol | 3.1.4.46 | CEY17_RS07460 or CEY17_RS14820 | -
biomass module | CDP-diacylglycerol + Glycerol-3-phosphate => Phosphatidylglycerol + CMP | cytosol | - | - | -
biomass module | Phosphatidylglycerol => Cardiolipin + Glycerol + Phosphate | cytosol | - | - | -
biomass module | Glycerol-3-phosphate + 0.008 Hexadecenoyl-ACP + 0.008 Myristoyl-ACP + 0.02 Stearoyl-[acyl-carrier protein] + 1.088 Octadecenoyl-ACP + 0.876 hexadecanoyl-acp => 2 ACP + 1,2-diacyl-sn-glycerol 3-phosphate | cytosol | - | - | -
2-methylbutanoyl-CoA:[acyl-carrier-protein] transferase | 2-Methylbutyryl-CoA + ACP => CoA + H+ + 2-methylbutyryl-ACP | cytosol | 2.3.1.0 | - | -
4-methyl-3-oxo-hexanoyl-ACP:malonyl-[acyl-carrier-protein] C-acyltransferase (decarboxylating) | Malonyl-acyl-carrierprotein- + 2-methylbutyryl-ACP => CO2 + ACP + 4-methyl-3-oxo-hexanoyl-ACP | cytosol | 2.3.1.0 | - | -
3-methylbutanoyl-CoA:[acyl-carrier-protein] transferase | Isovaleryl-CoA + ACP => CoA + H+ + isovaleryl-ACP | cytosol | 2.3.1.0 | - | -
3-methylbutanoyl-ACP:malonyl-[acyl-carrier-protein] C-acyltransferase (decarboxylating) | Malonyl-acyl-carrierprotein- + isovaleryl-ACP => CO2 + ACP + 5-methyl-3-oxo-hexanoyl-ACP | cytosol | 2.3.1.0 | - | -
[Acyl-carrier-protein] acetyltransferase | Myristoyl-CoA + ACP => CoA + Myristoyl-ACP | cytosol | - | - | -
biomass module | 0.012 Hexadecenoyl-ACP + 0.007 Myristoyl-ACP + 0.009 Stearoyl-[acyl-carrier protein] + 0.521 Octadecenoyl-ACP + 0.437 hexadecanoyl-acp + 0.014 Tetradecenoyl-ACP => ACP + freemyco | cytosol | - | - | -
biomass module | 0.061 tmcm + 0.043 tdcm + 1.875 freemyco => Mycolic acids | cytosol | - | - | -
biomass module | ATP + freemyco + TRHL => ADP + tmcm | cytosol | - | - | -
biomass module | ATP + tmcm + TRHL => ADP + tdcm | cytosol | - | - | -
Myristoyl-[acyl-carrier protein] synthase | NAD + Myristoyl-ACP => NADH + 2 H+ + Tetradecenoyl-ACP | cytosol | - | - | -
(3R)-3-Hydroxypalmitoyl-[acyl-carrier-protein] hydro-lyase | H2O + Tetradecenoyl-ACP => HMA | cytosol | - | - | -
5-methyl-3-oxo-hexanoyl-ACP:NADP+ oxidoreductase | NADPH + H+ + 5-methyl-3-oxo-hexanoyl-ACP => NADP + 5-methyl-3-hydroxy-hexanoyl-ACP | cytosol | 1.1.1.0 | - | -
5-methyl-3-hydroxy-hexanoyl-ACP hydro-lyase | 5-methyl-3-hydroxy-hexanoyl-ACP => H2O + 5-methyl-trans-hex-2-enoyl-ACP | cytosol | 4.2.1.0 | - | -
5-methyl-trans-hex-2-enoyl-ACP:NADP+ oxidoreductase (A-specific) | NADPH + H+ + 5-methyl-trans-hex-2-enoyl-ACP => NADP + 5-methyl-hexanoyl-ACP | cytosol | 1.3.1.0 | - | -
5-methyl-hexanoyl-ACP:malonyl-[acyl-carrier-protein] C-acyltransferase (decarboxylating) | Malonyl-acyl-carrierprotein- + 5-methyl-hexanoyl-ACP => CO2 + ACP + 7-methyl-3-oxo-octanoyl-ACP | cytosol | 2.3.1.0 | - | -
7-methyl-3-oxo-octanoyl-ACP:NADP+ oxidoreductase | NADPH + H+ + 7-methyl-3-oxo-octanoyl-ACP => NADP + 7-methyl-3-hydroxy-octanoyl-ACP | cytosol | 1.1.1.0 | - | -
7-methyl-3-hydroxy-octanoyl-ACP hydro-lyase | 7-methyl-3-hydroxy-octanoyl-ACP => H2O + 7-methyl-trans-oct-2-enoyl-ACP | cytosol | 4.2.1.0 | - | -
7-methyl-trans-oct-2-enoyl-ACP:NADP+ oxidoreductase (A-specific) | NADPH + H+ + 7-methyl-trans-oct-2-enoyl-ACP => NADP + 7-methyl-octanoyl-ACP | cytosol | 1.3.1.0 | - | -
7-methyl-octanoyl-ACP:malonyl-[acyl-carrier-protein] C-acyltransferase (decarboxylating) | Malonyl-acyl-carrierprotein- + 7-methyl-octanoyl-ACP => CO2 + ACP + 9-methyl-3-oxo-decanoyl-ACP | cytosol | 2.3.1.0 | - | -
9-methyl-3-oxo-decanoyl-ACP:NADP+ oxidoreductase | NADPH + H+ + 9-methyl-3-oxo-decanoyl-ACP => NADP + 9-methyl-3-hydroxy-decanoyl-ACP | cytosol | 1.1.1.0 | - | -
9-methyl-3-hydroxy-decanoyl-ACP hydro-lyase | 9-methyl-3-hydroxy-decanoyl-ACP => H2O + 9-methyl-trans-dec-2-enoyl-ACP | cytosol | 4.2.1.0 | - | -
9-methyl-trans-dec-2-enoyl-ACP:NADP+ oxidoreductase (A-specific) | NADPH + H+ + 9-methyl-trans-dec-2-enoyl-ACP => NADP + 9-methyl-decanoyl-ACP | cytosol | 1.3.1.0 | - | -
9-methyl-decanoyl-ACP:malonyl-[acyl-carrier-protein] C-acyltransferase (decarboxylating) | Malonyl-acyl-carrierprotein- + 9-methyl-decanoyl-ACP => CO2 + ACP + 11-methyl-3-oxo-dodecanoyl-ACP | cytosol | 2.3.1.0 | - | -
11-methyl-3-oxo-dodecanoyl-ACP:NADP+ oxidoreductase | NADPH + H+ + 11-methyl-3-oxo-dodecanoyl-ACP => NADP + 11-methyl-3-hydroxy-dodecanoyl-ACP | cytosol | 1.1.1.0 | - | -
11-methyl-3-hydroxy-dodecanoyl-ACP hydro-lyase | 11-methyl-3-hydroxy-dodecanoyl-ACP => H2O + 11-methyl-trans-dodec-2-enoyl-ACP | cytosol | 4.2.1.0 | - | -
11-methyl-trans-dodec-2-enoyl-ACP:NAD+ oxidoreductase (A-specific) | NADH + H+ + 11-methyl-trans-dodec-2-enoyl-ACP => NAD + 11-methyl-dodecanoyl-ACP | cytosol | 1.3.1.0 | - | -
11-methyl-dodecanoyl-ACP:malonyl-[acyl-carrier-protein] C-acyltransferase (decarboxylating) | Malonyl-acyl-carrierprotein- + 11-methyl-dodecanoyl-ACP => CO2 + ACP + 13-methyl-3-oxo-tetra-decanoyl-ACP | cytosol | 2.3.1.0 | - | -
13-methyl-3-oxo-tetra-decanoyl-ACP:NADP+ oxidoreductase | NADPH + H+ + 13-methyl-3-oxo-tetra-decanoyl-ACP => NADP + 13-methyl-3-hydroxy-tetra-decanoyl-ACP | cytosol | 1.1.1.0 | - | -
13-methyl-3-hydroxy-tetra-decanoyl-ACP hydro-lyase | 13-methyl-3-hydroxy-tetra-decanoyl-ACP => H2O + 13-methyl-trans-tetra-dec-2-enoyl-ACP | cytosol | 4.2.1.0 | - | -
13-methyl-trans-tetra-dec-2-enoyl-ACP:NADP+ oxidoreductase (A-specific) | NADPH + H+ + 13-methyl-trans-tetra-dec-2-enoyl-ACP => NADP + 13-methyl-tetra-decanoyl-ACP | cytosol | 1.3.1.0 | - | -
13-methyl-tetra-decanoyl-ACP:malonyl-[acyl-carrier-protein] C-acyltransferase (decarboxylating) | Malonyl-acyl-carrierprotein- + 13-methyl-tetra-decanoyl-ACP => CO2 + ACP + 15-methyl-3-oxo-hexa-decanoyl-ACP | cytosol | 2.3.1.0 | - | -
15-methyl-3-oxo-hexa-decanoyl-ACP:NADP+ oxidoreductase | NADPH + H+ + 15-methyl-3-oxo-hexa-decanoyl-ACP => NADP + 15-methyl-3-hydroxy-hexa-decanoyl-ACP | cytosol | 1.1.1.0 | - | -
15-methyl-3-hydroxy-hexa-decanoyl-ACP hydro-lyase | 15-methyl-3-hydroxy-hexa-decanoyl-ACP => H2O + 15-methyl-trans-hexa-dec-2-enoyl-ACP | cytosol | 4.2.1.0 | - | -
15-methyl-trans-hexa-dec-2-enoyl-ACP:NADP+ oxidoreductase (A-specific) | NADPH + H+ + 15-methyl-trans-hexa-dec-2-enoyl-ACP => NADP + 15-methyl-hexa-decanoyl-ACP | cytosol | 1.3.1.0 | - | -
15-methyl-hexa-decanoyl-ACP:[acyl-carrier-protein] transferase | CoA + 2 H+ + 15-methyl-hexa-decanoyl-ACP => fa11coa + ACP | cytosol | 2.3.1.0 | - | -
isoheptadecanoyl-glycerol-3-phosphate O-acyltransferase | Glycerol-3-phosphate + fa11coa => CoA + 1-isoheptadecanoyl-sn-glycerol 3-phosphate | cytosol | 2.3.1.15 | - | -
isoheptadecanoyl-1-acylglycerol-3-phosphate O-acyltransferase | fa11coa + 1-isoheptadecanoyl-sn-glycerol 3-phosphate => CoA + H+ + 1,2-diisoheptadecanoyl-sn-glycerol 3-phosphate | cytosol | 2.3.1.51 | - | -
isoheptadecanoyl-phosphatidate cytidylyltransferase | CTP + 1,2-diisoheptadecanoyl-sn-glycerol 3-phosphate <=> PPi + H+ + CDP-1,2-diisoheptadecanoylglycerol | cytosol | 2.7.7.41 | CEY17_RS09600 | -
isoheptadecanoyl-CDPdiacylglycerol-serine O-phosphatidyltransferase | L-Serine + CDP-1,2-diisoheptadecanoylglycerol => CMP + 2 H+ + Diisoheptadecanoylphosphatidylserine | cytosol | 2.7.8.8 | - | -
isoheptadecanoyl-CDPdiacylglycerol:sn-glycerol-3-phosphate 3-phosphatidyltransferase | Glycerol-3-phosphate + CDP-1,2-diisoheptadecanoylglycerol <=> CMP + Diisoheptadecanoylphosphatidylglycerophosphate | cytosol | 2.7.8.5 | pgsA | -
isoheptadecanoyl-Phosphatidylglycerophosphate phosphohydrolase | H2O + Diisoheptadecanoylphosphatidylglycerophosphate => Phosphate + H+ + Diisoheptadecanoylphosphatidylglycerol | cytosol | 3.1.3.27 | - | -
4-methyl-3-oxo-hexanoyl-ACP:NADP+ oxidoreductase | NADPH + H+ + 4-methyl-3-oxo-hexanoyl-ACP => NADP + 4-methyl-3-hydroxy-hexanoyl-ACP | cytosol | 1.1.1.0 | - | -
4-methyl-3-hydroxy-hexanoyl-ACP hydro-lyase | 4-methyl-3-hydroxy-hexanoyl-ACP => H2O + 4-methyl-trans-hex-2-enoyl-ACP | cytosol | 4.2.1.0 | - | -
4-methyl-trans-hex-2-enoyl-ACP:NADP+ oxidoreductase (A-specific) | NADPH + H+ + 4-methyl-trans-hex-2-enoyl-ACP => NADP + 4-methyl-hexanoyl-ACP | cytosol | 1.3.1.0 | - | -
4-methyl-hexanoyl-ACP:malonyl-[acyl-carrier-protein] C-acyltransferase (decarboxylating) | Malonyl-acyl-carrierprotein- + 4-methyl-hexanoyl-ACP => CO2 + ACP + 6-methyl-3-oxo-octanoyl-ACP | cytosol | 2.3.1.0 | - | -
6-methyl-3-oxo-octanoyl-ACP:NADP+ oxidoreductase | NADPH + H+ + 6-methyl-3-oxo-octanoyl-ACP => NADP + 6-methyl-3-hydroxy-octanoyl-ACP | cytosol | 1.1.1.0 | - | -
6-methyl-3-hydroxy-octanoyl-ACP hydro-lyase | 6-methyl-3-hydroxy-octanoyl-ACP => H2O + 6-methyl-trans-oct-2-enoyl-ACP | cytosol | 4.2.1.0 | - | -
6-methyl-trans-oct-2-enoyl-ACP:NADP+ oxidoreductase (A-specific) | NADPH + H+ + 6-methyl-trans-oct-2-enoyl-ACP => NADP + 6-methyl-octanoyl-ACP | cytosol | 1.3.1.0 | - | -
6-methyl-octanoyl-ACP:malonyl-[acyl-carrier-protein] C-acyltransferase (decarboxylating) | Malonyl-acyl-carrierprotein- + 6-methyl-octanoyl-ACP => CO2 + ACP + 8-methyl-3-oxo-decanoyl-ACP | cytosol | 2.3.1.0 | - | -
8-methyl-3-oxo-decanoyl-ACP:NADP+ oxidoreductase | NADPH + H+ + 8-methyl-3-oxo-decanoyl-ACP => NADP + 8-methyl-3-hydroxy-decanoyl-ACP | cytosol | 1.1.1.0 | - | -
8-methyl-3-hydroxy-decanoyl-ACP hydro-lyase | 8-methyl-3-hydroxy-decanoyl-ACP => H2O + 8-methyl-trans-dec-2-enoyl-ACP | cytosol | 4.2.1.0 | - | -
8-methyl-trans-dec-2-enoyl-ACP:NADP+ oxidoreductase (A-specific) | NADPH + H+ + 8-methyl-trans-dec-2-enoyl-ACP => NADP + 8-methyl-decanoyl-ACP | cytosol | 1.3.1.0 | - | -
8-methyl-decanoyl-ACP:malonyl-[acyl-carrier-protein] C-acyltransferase (decarboxylating) | Malonyl-acyl-carrierprotein- + 8-methyl-decanoyl-ACP => CO2 + ACP + 10-methyl-3-oxo-dodecanoyl-ACP | cytosol | 2.3.1.0 | - | -
10-methyl-3-oxo-dodecanoyl-ACP:NADP+ oxidoreductase | NADPH + H+ + 10-methyl-3-oxo-dodecanoyl-ACP => NADP + 10-methyl-3-hydroxy-dodecanoyl-ACP | cytosol | 1.1.1.0 | - | -
10-methyl-3-hydroxy-dodecanoyl-ACP hydro-lyase | 10-methyl-3-hydroxy-dodecanoyl-ACP => H2O + 10-methyl-trans-dodec-2-enoyl-ACP | cytosol | 4.2.1.0 | - | -
10-methyl-trans-dodec-2-enoyl-ACP:NADP+ oxidoreductase (A-specific) | NADPH + H+ + 10-methyl-trans-dodec-2-enoyl-ACP => NADP + 10-methyl-dodecanoyl-ACP | cytosol | 1.3.1.0 | - | -
10-methyl-dodecanoyl-ACP:malonyl-[acyl-carrier-protein] C-acyltransferase (decarboxylating) | Malonyl-acyl-carrierprotein- + 10-methyl-dodecanoyl-ACP => CO2 + ACP + 12-methyl-3-oxo-tetra-decanoyl-ACP | cytosol | 2.3.1.0 | - | -
12-methyl-3-oxo-tetra-decanoyl-ACP:NADP+ oxidoreductase | NADPH + H+ + 12-methyl-3-oxo-tetra-decanoyl-ACP => NADP + 12-methyl-3-hydroxy-tetra-decanoyl-ACP | cytosol | 1.1.1.0 | - | -
12-methyl-3-hydroxy-tetra-decanoyl-ACP hydro-lyase | 12-methyl-3-hydroxy-tetra-decanoyl-ACP => H2O + 12-methyl-trans-tetra-dec-2-enoyl-ACP | cytosol | 4.2.1.0 | - | -
12-methyl-trans-tetra-dec-2-enoyl-ACP:NAD+ oxidoreductase (A-specific) | NADH + H+ + 12-methyl-trans-tetra-dec-2-enoyl-ACP => NAD + 12-methyl-tetra-decanoyl-ACP | cytosol | 1.3.1.0 | - | -
12-methyl-tetra-decanoyl-ACP:malonyl-[acyl-carrier-protein] C-acyltransferase (decarboxylating) | Malonyl-acyl-carrierprotein- + 12-methyl-tetra-decanoyl-ACP => CO2 + ACP + 14-methyl-3-oxo-hexa-decanoyl-ACP | cytosol | 2.3.1.0 | - | -
14-methyl-3-oxo-hexa-decanoyl-ACP:NADP+ oxidoreductase | NADPH + H+ + 14-methyl-3-oxo-hexa-decanoyl-ACP => NADP + 14-methyl-3-hydroxy-hexa-decanoyl-ACP | cytosol | 1.1.1.0 | - | -
14-methyl-3-hydroxy-hexa-decanoyl-ACP hydro-lyase | 14-methyl-3-hydroxy-hexa-decanoyl-ACP => H2O + 14-methyl-trans-hexa-dec-2-enoyl-ACP | cytosol | 4.2.1.0 | - | -
14-methyl-trans-hexa-dec-2-enoyl-ACP:NADP+ oxidoreductase (A-specific) | NADPH + H+ + 14-methyl-trans-hexa-dec-2-enoyl-ACP => NADP + 14-methyl-hexa-decanoyl-ACP | cytosol | 1.3.1.0 | - | -
14-methyl-hexa-decanoyl-ACP:[acyl-carrier-protein] transferase | CoA + 2 H+ + 14-methyl-hexa-decanoyl-ACP => fa12coa + ACP | cytosol | 2.3.1.0 | - | -
anteisoheptadecanoyl-glycerol-3-phosphate O-acyltransferase | Glycerol-3-phosphate + fa12coa => CoA + 1-anteisoheptadecanoyl-sn-glycerol 3-phosphate | cytosol | 2.3.1.15 | - | -
anteisoheptadecanoyl-1-acylglycerol-3-phosphate O-acyltransferase | fa12coa + 1-anteisoheptadecanoyl-sn-glycerol 3-phosphate => CoA + H+ + 1,2-dianteisoheptadecanoyl-sn-glycerol 3-phosphate | cytosol | 2.3.1.51 | - | -
anteisoheptadecanoyl-phosphatidate cytidylyltransferase | CTP + 1,2-dianteisoheptadecanoyl-sn-glycerol 3-phosphate <=> PPi + H+ + CDP-1,2-dianteisoheptadecanoylglycerol | cytosol | 2.7.7.41 | CEY17_RS09600 | -
anteisoheptadecanoyl-CDPdiacylglycerol-serine O-phosphatidyltransferase | L-Serine + CDP-1,2-dianteisoheptadecanoylglycerol => CMP + 2 H+ + Dianteisoheptadecanoylphosphatidylserine | cytosol | 2.7.8.8 | - | -
anteisoheptadecanoyl-CDPdiacylglycerol:sn-glycerol-3-phosphate 3-phosphatidyltransferase | Glycerol-3-phosphate + CDP-1,2-dianteisoheptadecanoylglycerol <=> CMP + Dianteisoheptadecanoylphosphatidylglycerophosphate | cytosol | 2.7.8.5 | pgsA | -
anteisoheptadecanoyl-Phosphatidylglycerophosphate phosphohydrolase | H2O + Dianteisoheptadecanoylphosphatidylglycerophosphate => Phosphate + H+ + Dianteisoheptadecanoylphosphatidylglycerol | cytosol | 3.1.3.27 | - | -
isotetradecanoyl-CDPdiacylglycerol:sn-glycerol-3-phosphate 3-phosphatidyltransferase | Glycerol-3-phosphate + CDP-1,2-diisotetradecanoylglycerol <=> CMP + Diisotetradecanoylphosphatidylglycerophosphate | cytosol | 2.7.8.5 | pgsA | -
isopentadecanoyl-CDPdiacylglycerol:sn-glycerol-3-phosphate 3-phosphatidyltransferase | Glycerol-3-phosphate + CDP-1,2-diisopentadecanoylglycerol <=> CMP + Diisopentadecanoylphosphatidylglycerophosphate | cytosol | 2.7.8.5 | pgsA | -
anteisopentadecanoyl-CDPdiacylglycerol:sn-glycerol-3-phosphate 3-phosphatidyltransferase | Glycerol-3-phosphate + CDP-1,2-dianteisopentadecanoylglycerol <=> CMP + Dianteisopentadecanoylphosphatidylglycerophosphate | cytosol | 2.7.8.5 | pgsA | -
isohexadecanoyl-CDPdiacylglycerol:sn-glycerol-3-phosphate 3-phosphatidyltransferase | Glycerol-3-phosphate + CDP-1,2-diisohexadecanoylglycerol <=> CMP + Diisohexadecanoylphosphatidylglycerophosphate | cytosol | 2.7.8.5 | pgsA | -